One subsystem of results_no_weight_file (opencobra/cobratoolbox), a genome-scale metabolic model of Escherichia coli str. K-12 substr. MG1655: 3 reactions.
The model file names no subsystems; reactions are grouped by the subsystem or pathway that their identifiers have in BiGG, VMH, KEGG or MetaCyc, so a group may be only a fragment of its pathway.

- akg + lys-L ⇌ glu-L + L 2 Aminoadipate 6 semialdehyde C6H11NO3 in the cytosol. L-Lysine:2-oxoglutarate 6-aminotransferase, no gene assigned.
- akg + lys-L ⇌ glu-L + L 2 Aminoadipate 6 semialdehyde C6H11NO3 in the extracellular space. L-Lysine:2-oxoglutarate 6-aminotransferase, no gene assigned.
- akg + lys-L ⇌ glu-L + L 2 Aminoadipate 6 semialdehyde C6H11NO3 in the periplasm. L-Lysine:2-oxoglutarate 6-aminotransferase, no gene assigned.

Subsystem: L-lysine degradation VI